Lactobacillus plantarum strain Nizo2877 (Tjmoutinho/Lactobacillus): Reactions with no subsystem (part 1 of 2)
Organism: Lactiplantibacillus plantarum
288 reactions and 242 genes.

1. N-Acyl-L-aspartate amidohydrolase (rxn00390_c), EC 3.5.1.15
   H2O + N-Acyl-L-aspartate <-> L-Aspartate + Carboxylic acid  (cytosol)
   Genes: 1590_._155_._peg_._2081

2. aminopeptidase (rxn12637_c), EC 3.4.13.18
   H2O + gly-asp-L <-> Glycine + L-Aspartate  (cytosol)
   Genes: 1590_._155_._peg_._527 or 1590_._155_._peg_._2613

3. Gly-Phe aminopeptidase (rxn12846_c), EC 3.4.11.2
   H2O + Gly-Phe <-> Glycine + L-Phenylalanine  (cytosol)
   Genes: 1590_._155_._peg_._527 or 1590_._155_._peg_._2613

4. aminopeptidase (rxn12641_c), EC 3.4.13.18
   H2O + L-alanylglycine <-> Glycine + L-Alanine  (cytosol)
   Genes: 1590_._155_._peg_._527 or 1590_._155_._peg_._2613

5. Gly-Try aminopeptidase (rxn12847_c), EC 3.4.11.2
   H2O + Gly-Tyr <-> Glycine + L-Tyrosine  (cytosol)
   Genes: 1590_._155_._peg_._527 or 1590_._155_._peg_._2613

6. aminopeptidase (rxn12646_c), EC 3.4.13.18
   H2O + Gly-Gln <-> Glycine + L-Glutamine  (cytosol)
   Genes: 1590_._155_._peg_._527 or 1590_._155_._peg_._2613

7. Gly-Cys aminopeptidase (rxn12844_c), EC 3.4.11.2
   H2O + Gly-Cys <-> Glycine + L-Cysteine  (cytosol)
   Genes: 1590_._155_._peg_._527 or 1590_._155_._peg_._2613

8. methionyl aminopeptidase (rxn12634_c)
   H2O + gly-glu-L <-> L-Glutamate + Glycine  (cytosol)
   Genes: 1590_._155_._peg_._527 or 1590_._155_._peg_._2613

9. 10-Formyltetrahydrofolate:L-glutamate ligase (ADP-forming) (rxn01210_c), EC 6.3.2.12, 6.3.2.17
   ATP + L-Glutamate + 10-Formyltetrahydrofolate -> ADP + Phosphate + H+ + 10-Formyl-THF-L-glutamate  (cytosol)
   Genes: (1590_._155_._peg_._1842 or 1590_._155_._peg_._790) and (1590_._155_._peg_._1842 or 1590_._155_._peg_._790)

10. methionyl aminopeptidase (rxn12640_c)
   H2O + ala-L-glu-L <-> L-Glutamate + L-Alanine  (cytosol)
   Genes: 1590_._155_._peg_._527 or 1590_._155_._peg_._2613

11. 4-Hydroxy-L-glutamate:2-oxoglutarate aminotransferase (rxn02339_c), EC 2.6.1.23
   2-Oxoglutarate + 4-Hydroxy-L-glutamate <-> L-Glutamate + 4-Hydroxy-2-oxoglutarate  (cytosol)
   Genes: 1590_._155_._peg_._1456 or 1590_._155_._peg_._2027 or 1590_._155_._peg_._2028 or 1590_._155_._peg_._2368 or 1590_._155_._peg_._2462 or 1590_._155_._peg_._2464 or 1590_._155_._peg_._2745

12. ATP:L-glutamate 1-phosphotransferase (rxn00181_c), EC 2.7.2.13
   ATP + L-Glutamate + H+ <-> ADP + L-Glutamyl 1-phosphate  (cytosol)
   Genes: 1590_._155_._peg_._1382

13. GramPositiveBiomass auto biomass (bio1)
   41.2914 ATP + 0.00793966 NAD + 0.00793966 NADP + 0.00793966 CoA + 0.00793966 FAD + 0.00793966 Pyridoxal phosphate + 0.00793966 S-Adenosyl-L-methionine + 0.261005 L-Glutamate + 0.00793966 Heme + 0.00793966 Mn2+ + 0.409331 Glycine + 0.00793966 Zn2+ + 0.267561 L-Alanine + 0.0424026 GTP + 0.323695 L-Lysine + 0.148326 L-Aspartate + 0.00793966 GSH + 0.00793966 Sulfate + 0.193398 L-Arginine + 0.0261242 CTP + 0.261005 L-Glutamine + 0.216753 L-Serine + 0.00793966 TPP + 0.00793966 Cu2+ + 0.113498 L-Methionine + 0.0282247 UTP + 0.00793966 Ca2+ + 0.0544956 L-Tryptophan + 0.176189 L-Phenylalanine + 41.257 H+ + 0.11104 L-Tyrosine + 0.056954 L-Cysteine + 0.00793966 Tetrahydrofolate + 0.00793966 Cl- + 0.34746 L-Leucine + 0.0149156 dATP + 0.00793966 Putrescine + 0.0819482 L-Histidine + 0.161028 L-Proline + 0.148326 L-Asparagine + 0.00793966 Co2+ + 0.307716 L-Valine + 0.186842 L-Threonine + 0.00793966 Calomide + 0.00793966 10-Formyltetrahydrofolate + 0.00793966 K+ + 0.00793966 Riboflavin + 0.0119593 dGTP + 0.00793966 Mg + 0.00793966 Spermidine + 0.270429 L-Isoleucine + 0.00793966 5-Methyltetrahydrofolate + 0.0119593 dCTP + 0.0149156 TTP + 0.00793966 Siroheme + 0.00180606 Bactoprenyl diphosphate + 0.00793966 Fe2+ + 0.00793966 fe3 + 0.00180606 tcam + 0.00793966 ACP + 0.00793966 2-Demethylmenaquinone 8 + 0.00793966 Menaquinone 8 + 0.00858713 phosphatidylethanolamine dioctadecanoyl + 0.00858713 Phosphatidylglycerol dioctadecanoyl + 0.00793966 Ubiquinone-8 + 0.00180606 Peptidoglycan polymer (n subunits) + 0.00180606 glycerol teichoic acid (n=45), linked, unsubstituted + 0.00180606 glycerol teichoic acid (n=45), linked, D-ala substituted + 0.00180606 glycerol teichoic acid (n=45), linked, glucose substituted + 0.00858713 Diisoheptadecanoylphosphatidylethanolamine + 0.00858713 Dianteisoheptadecanoylphosphatidylethanolamine + 0.00858713 Diisoheptadecanoylphosphatidylglycerol + 0.00858713 Dianteisoheptadecanoylphosphatidylglycerol + 0.00180606 Stearoyllipoteichoic acid (n=24), linked, unsubstituted + 0.00180606 Isoheptadecanoyllipoteichoic acid (n=24), linked, unsubstituted + 0.00180606 Anteisoheptadecanoyllipoteichoic acid (n=24), linked, unsubstituted + 0.00180606 Stearoyllipoteichoic acid (n=24), linked, glucose substituted + 0.00180606 Isoheptadecanoyllipoteichoic acid (n=24), linked, glucose substituted + 0.00180606 Anteisoheptadecanoyllipoteichoic acid (n=24), linked, glucose substituted + 0.00180606 Stearoyllipoteichoic acid (n=24), linked, N-acetyl-D-glucosamine + 0.00180606 Isoheptadecanoyllipoteichoic acid (n=24), linked, N-acetyl-D-glucosamine + 0.00180606 Anteisoheptadecanoyllipoteichoic acid (n=24), linked, N-acetyl-D-glucosamine + 0.00180606 Stearoyllipoteichoic acid (n=24), linked, D-alanine substituted + 0.00180606 Isoheptadecanoyllipoteichoic acid (n=24), linked, D-alanine substituted + 0.00180606 Anteisoheptadecanoyllipoteichoic acid (n=24), linked, D-alanine substituted + 0.00858713 Stearoylcardiolipin (B. subtilis) + 0.00858713 Isoheptadecanoylcardiolipin (B. subtilis) + 0.00858713 Anteisoheptadecanoylcardiolipin (B. subtilis) + Protein biosynthesis + DNA replication + RNA transcription -> 45.354 H2O + 41.257 ADP + 41.2491 Phosphate + 0.184896 PPi + 0.00793966 Dimethylbenzimidazole + 0.00793966 Cobinamide + Biomass + 0.00793966 apo-ACP + 0.00722423 Peptidoglycan polymer (n-1 subunits)  (cytosol)

14. Teichoic acid (glucose substituted) export (rxn10195_c), EC 3.6.3.40
   Prenol-45n teichoic acid-glucose substituted + Peptidoglycan polymer (n-1 subunits) <-> H+ + Undecaprenylphosphate + glycerol teichoic acid (n=45), linked, glucose substituted  (cytosol)
   Genes: 1590_._155_._peg_._609 and 1590_._155_._peg_._610

15. Teichoic acid (unsubstituted) export (rxn10194_c), EC 3.6.3.40
   Prenol-45n teichoic acid + Peptidoglycan polymer (n-1 subunits) <-> H+ + Undecaprenylphosphate + glycerol teichoic acid (n=45), linked, unsubstituted  (cytosol)
   Genes: 1590_._155_._peg_._609 and 1590_._155_._peg_._610

16. Teichoic acid (D-alanine substituted) export (rxn10196_c), EC 3.6.3.40
   Prenol-45n teichoic acid-alanine substituted + Peptidoglycan polymer (n-1 subunits) <-> H+ + Undecaprenylphosphate + glycerol teichoic acid (n=45), linked, D-ala substituted  (cytosol)
   Genes: 1590_._155_._peg_._609 and 1590_._155_._peg_._610

17. Peptidoglycan subunit synthesis (rxn10199_c)
   Undecaprenyl-diphospho-N-acetylmuramoyl--N-acetylglucosamine-L-ala-D-glu-meso-2-6-diaminopimeloyl-D-ala-D-ala + Peptidoglycan polymer (n-1 subunits) <-> Bactoprenyl diphosphate + Peptidoglycan polymer (n subunits)  (cytosol)
   Genes: 1590_._155_._peg_._2467 or 1590_._155_._peg_._2756

18. methionyl aminopeptidase (rxn12644_c)
   H2O + ala-L-Thr-L <-> L-Alanine + L-Threonine  (cytosol)
   Genes: 1590_._155_._peg_._527 or 1590_._155_._peg_._2613

19. aminopeptidase (rxn12639_c), EC 3.4.13.18
   H2O + Ala-Gln <-> L-Alanine + L-Glutamine  (cytosol)
   Genes: 1590_._155_._peg_._527 or 1590_._155_._peg_._2613

20. aminopeptidase (rxn12633_c), EC 3.4.13.18
   H2O + ala-L-asp-L <-> L-Alanine + L-Aspartate  (cytosol)
   Genes: 1590_._155_._peg_._527 or 1590_._155_._peg_._2613

21. aminopeptidase (rxn12642_c), EC 3.4.13.18
   H2O + Ala-His <-> L-Alanine + L-Histidine  (cytosol)
   Genes: 1590_._155_._peg_._527 or 1590_._155_._peg_._2613

22. methionyl aminopeptidase (rxn12636_c)
   H2O + H+ + met-L-ala-L <-> L-Alanine + L-Methionine  (cytosol)
   Genes: 1590_._155_._peg_._527 or 1590_._155_._peg_._2613

23. aminopeptidase (rxn12635_c), EC 3.4.13.18
   H2O + Gly-Met <-> Glycine + L-Methionine  (cytosol)
   Genes: 1590_._155_._peg_._527 or 1590_._155_._peg_._2613

24. Gly-Leu aminopeptidase (rxn12845_c), EC 3.4.11.2
   H2O + Gly-Leu <-> Glycine + L-Leucine  (cytosol)
   Genes: 1590_._155_._peg_._527 or 1590_._155_._peg_._2613

25. Glycodeoxycholate amidohydrolase (rxn03094_c), EC 3.5.1.24
   H2O + Glycodeoxycholate <-> Glycine + Deoxycholate  (cytosol)
   Genes: 1590_._155_._peg_._2972

26. methionyl aminopeptidase (rxn12645_c)
   H2O + gly-asn-L <-> Glycine + L-Asparagine  (cytosol)
   Genes: 1590_._155_._peg_._527 or 1590_._155_._peg_._2613

27. Taurodeoxycholate amidohydrolase (rxn03095_c), EC 3.5.1.24
   H2O + Taurodeoxycholate <-> Taurine + Deoxycholate  (cytosol)
   Genes: 1590_._155_._peg_._2972

28. L-Histidinol:NAD+ oxidoreductase (rxn00859_c), EC 1.1.1.23
   H2O + 2 NAD + L-Histidinol <-> 2 NADH + 3 H+ + L-Histidine  (cytosol)
   Genes: 1590_._155_._peg_._2119

29. thiazole phosphate synthesis (rxn09310_c)
   ATP + L-Tyrosine + L-Cysteine + 1-deoxy-D-xylulose5-phosphate -> H2O + CO2 + PPi + AMP + L-Alanine + 2 H+ + 4-Methyl-5--2-phosphoethyl-thiazole + 4-Hydroxy-benzylalcohol  (cytosol)
   Genes: 1590_._155_._peg_._3130

30. O-Succinyl-L-homoserine succinate-lyase (adding cysteine) (rxn01816_c), EC 2.5.1.48
   Succinate + H+ + Cystathionine <-> L-Cysteine + O-Succinyl-L-homoserine  (cytosol)
   Genes: 1590_._155_._peg_._2065

31. O-Acylcarnitine acylhydrolase (rxn06062_c), EC 3.1.1.28
   H2O + O-Acylcarnitine <-> Carboxylic acid + H+ + Carnitine  (cytosol)
   Genes: 1590_._155_._peg_._3161

32. rxn07056 (rxn07056_c), EC 3.5.1.1, 3.5.1.12, 3.5.1.19
   H2O + Amide <-> NH3 + Carboxylic acid  (cytosol)
   Genes: 1590_._155_._peg_._180 or 1590_._155_._peg_._2108 or 1590_._155_._peg_._368 or 1590_._155_._peg_._41

33. palmitoyl-lipoteichoic acid synthesis (n=24), linked, glucose substituted (rxn10298_c), EC 2.4.1.52
   24 UDP-glucose + Palmitoyllipoteichoic acid (n=24), linked, unsubstituted <-> 24 UDP + Palmitoyllipoteichoic acid (n=24), linked, glucose substituted  (cytosol)
   Genes: 1590_._155_._peg_._2382 or 1590_._155_._peg_._2387 or 1590_._155_._peg_._2388

34. [Acyl-carrier-protein] acetyltransferase (rxn05457_c)
   CoA + Myristoyl-ACP <-> Myristoyl-CoA + ACP  (cytosol)
   Genes: 1590_._155_._peg_._2682

35. stearyl-ACP:[acyl-carrier-protein] transferase (rxn05459_c), EC 2.3.1.3
   CoA + H+ + Octodecanoyl-ACP <-> strcoa + ACP  (cytosol)
   Genes: 1590_._155_._peg_._2682

36. 13-methyl-tetra-decanoyl-ACP:[acyl-carrier-protein] transferase (rxn05453_c), EC 2.3.1.0
   CoA + 2 H+ + 13-methyl-tetra-decanoyl-ACP <-> fa3coa + ACP  (cytosol)
   Genes: 1590_._155_._peg_._2682

37. 2-methylbutanoyl-CoA:[acyl-carrier-protein] transferase (rxn05358_c), EC 2.3.1.0
   2-Methylbutyryl-CoA + ACP <-> CoA + H+ + 2-methylbutyryl-ACP  (cytosol)
   Genes: 1590_._155_._peg_._2682

38. 4-methyl-3-oxo-hexanoyl-ACP:malonyl-[acyl-carrier-protein] C-acyltransferase (decarboxylating) (rxn05359_c), EC 2.3.1.0
   Malonyl-acyl-carrierprotein- + 2-methylbutyryl-ACP -> CO2 + ACP + 4-methyl-3-oxo-hexanoyl-ACP  (cytosol)
   Genes: (1590_._155_._peg_._1248 or 1590_._155_._peg_._2680) and 1590_._155_._peg_._2684

39. 2-methylpropionyl-CoA:[acyl-carrier-protein] transferase (rxn05408_c), EC 2.3.1.0
   Isobutyryl-CoA + ACP <-> CoA + H+ + isobutyryl-ACP  (cytosol)
   Genes: 1590_._155_._peg_._2682

40. 2-methylpropionyl-ACP:malonyl-[acyl-carrier-protein] C-acyltransferase (decarboxylating) (rxn05409_c), EC 2.3.1.0
   Malonyl-acyl-carrierprotein- + isobutyryl-ACP -> CO2 + ACP + 4-methyl-3-oxo-pentanoyl-ACP  (cytosol)
   Genes: (1590_._155_._peg_._1248 or 1590_._155_._peg_._2680) and 1590_._155_._peg_._2684

41. 14-methyl-hexa-decanoyl-ACP:[acyl-carrier-protein] transferase (rxn05452_c), EC 2.3.1.0
   CoA + 2 H+ + 14-methyl-hexa-decanoyl-ACP <-> fa12coa + ACP  (cytosol)
   Genes: 1590_._155_._peg_._2682

42. anteisoheptadecanoyl-1-acylglycerol-3-phosphate O-acyltransferase (rxn10215_c), EC 2.3.1.51
   fa12coa + 1-anteisoheptadecanoyl-sn-glycerol 3-phosphate -> CoA + H+ + 1,2-dianteisoheptadecanoyl-sn-glycerol 3-phosphate  (cytosol)

43. anteisoheptadecanoyl-phosphatidate cytidylyltransferase (rxn10221_c), EC 2.7.7.41
   CTP + 1,2-dianteisoheptadecanoyl-sn-glycerol 3-phosphate <-> PPi + H+ + CDP-1,2-dianteisoheptadecanoylglycerol  (cytosol)
   Genes: 1590_._155_._peg_._3014

44. anteisoheptadecanoyl-CDPdiacylglycerol:sn-glycerol-3-phosphate 3-phosphatidyltransferase (rxn10260_c), EC 2.7.8.5
   Glycerol-3-phosphate + CDP-1,2-dianteisoheptadecanoylglycerol <-> CMP + Dianteisoheptadecanoylphosphatidylglycerophosphate  (cytosol)
   Genes: 1590_._155_._peg_._1857

45. anteisoheptadecanoyl-Phosphatidylglycerophosphate phosphohydrolase (rxn10266_c), EC 3.1.3.27
   H2O + Dianteisoheptadecanoylphosphatidylglycerophosphate -> Phosphate + H+ + Dianteisoheptadecanoylphosphatidylglycerol  (cytosol)

46. anteisoheptadecanoyl-cardiolipin synthase (rxn10338_c)
   2 Dianteisoheptadecanoylphosphatidylglycerol -> Glycerol + Anteisoheptadecanoylcardiolipin (B. subtilis)  (cytosol)

47. Glycerophosphodiester phosphodiesterase (Glycerophosphoglycerol) (rxn08669_c), EC 3.1.4.46
   H2O + Glycerophosphoglycerol <-> H+ + Glycerol-3-phosphate + Glycerol  (cytosol)
   Genes: 1590_._155_._peg_._2099 or 1590_._155_._peg_._2403 or 1590_._155_._peg_._2597

48. isopentadecanoyl-CDPdiacylglycerol:sn-glycerol-3-phosphate 3-phosphatidyltransferase (rxn10262_c), EC 2.7.8.5
   Glycerol-3-phosphate + CDP-1,2-diisopentadecanoylglycerol <-> CMP + Diisopentadecanoylphosphatidylglycerophosphate  (cytosol)
   Genes: 1590_._155_._peg_._1857

49. anteisopentadecanoyl-CDPdiacylglycerol:sn-glycerol-3-phosphate 3-phosphatidyltransferase (rxn10263_c), EC 2.7.8.5
   Glycerol-3-phosphate + CDP-1,2-dianteisopentadecanoylglycerol <-> CMP + Dianteisopentadecanoylphosphatidylglycerophosphate  (cytosol)
   Genes: 1590_._155_._peg_._1857

50. Phosphatidylglycerol synthase (n-C16:0) (rxn09111_c), EC 2.7.8.5
   Glycerol-3-phosphate + CDP-1,2-dihexadecanoylglycerol <-> CMP + Phosphatidylglycerophosphate dihexadecanoyl  (cytosol)
   Genes: 1590_._155_._peg_._1857

51. Phosphatidylglycerol synthase (n-C18:1) (rxn09114_c), EC 2.7.8.5
   Glycerol-3-phosphate + CDP-1,2-dioctadec-11-enoylglycerol <-> CMP + Phosphatidylglycerophosphate dioctadec-11-enoyl  (cytosol)
   Genes: 1590_._155_._peg_._1857

52. isohexadecanoyl-CDPdiacylglycerol:sn-glycerol-3-phosphate 3-phosphatidyltransferase (rxn10264_c), EC 2.7.8.5
   Glycerol-3-phosphate + CDP-1,2-diisohexadecanoylglycerol <-> CMP + Diisohexadecanoylphosphatidylglycerophosphate  (cytosol)
   Genes: 1590_._155_._peg_._1857

53. Phosphatidylglycerol synthase (n-C18:0) (rxn09113_c), EC 2.7.8.5
   Glycerol-3-phosphate + CDP-1,2-dioctadecanoylglycerol <-> CMP + Phosphatidylglycerophosphate dioctadecanoyl  (cytosol)
   Genes: 1590_._155_._peg_._1857

54. Phosphatidylglycerol synthase (n-C14:1) (rxn09110_c), EC 2.7.8.5
   Glycerol-3-phosphate + CDP-1,2-ditetradec-7-enoylglycerol <-> CMP + Phosphatidylglycerophosphate ditetradec-7-enoyl  (cytosol)
   Genes: 1590_._155_._peg_._1857

55. Phosphatidylglycerol synthase (n-C14:0) (rxn09109_c), EC 2.7.8.5
   Glycerol-3-phosphate + CDP-1,2-ditetradecanoylglycerol <-> CMP + Phosphatidylglycerophosphate ditetradecanoyl  (cytosol)
   Genes: 1590_._155_._peg_._1857

56. isoheptadecanoyl-CDPdiacylglycerol:sn-glycerol-3-phosphate 3-phosphatidyltransferase (rxn10259_c), EC 2.7.8.5
   Glycerol-3-phosphate + CDP-1,2-diisoheptadecanoylglycerol <-> CMP + Diisoheptadecanoylphosphatidylglycerophosphate  (cytosol)
   Genes: 1590_._155_._peg_._1857

57. isoheptadecanoyl-Phosphatidylglycerophosphate phosphohydrolase (rxn10265_c), EC 3.1.3.27
   H2O + Diisoheptadecanoylphosphatidylglycerophosphate -> Phosphate + H+ + Diisoheptadecanoylphosphatidylglycerol  (cytosol)

58. isoheptadecanoyl-cardiolipin synthase (rxn10337_c)
   2 Diisoheptadecanoylphosphatidylglycerol -> Glycerol + Isoheptadecanoylcardiolipin (B. subtilis)  (cytosol)

59. isotetradecanoyl-CDPdiacylglycerol:sn-glycerol-3-phosphate 3-phosphatidyltransferase (rxn10261_c), EC 2.7.8.5
   Glycerol-3-phosphate + CDP-1,2-diisotetradecanoylglycerol <-> CMP + Diisotetradecanoylphosphatidylglycerophosphate  (cytosol)
   Genes: 1590_._155_._peg_._1857

60. Phosphatidylglycerol synthase (n-C12:0) (rxn09108_c), EC 2.7.8.5
   Glycerol-3-phosphate + CDP-1,2-didodecanoylglycerol <-> CMP + Phosphatidylglycerophosphate didodecanoyl  (cytosol)
   Genes: 1590_._155_._peg_._1857

61. Phosphatidylglycerol synthase (n-C16:1) (rxn09112_c), EC 2.7.8.5
   Glycerol-3-phosphate + CDP-1,2-dihexadec-9-enoylglycerol <-> CMP + Phosphatidylglycerophosphate dihexadec-9-enoyl  (cytosol)
   Genes: 1590_._155_._peg_._1857

62. anteisoheptadecanoyl-glycerol-3-phosphate O-acyltransferase (rxn10206_c), EC 2.3.1.15
   Glycerol-3-phosphate + fa12coa -> CoA + 1-anteisoheptadecanoyl-sn-glycerol 3-phosphate  (cytosol)

63. isoheptadecanoyl-glycerol-3-phosphate O-acyltransferase (rxn10205_c), EC 2.3.1.15
   Glycerol-3-phosphate + fa11coa -> CoA + 1-isoheptadecanoyl-sn-glycerol 3-phosphate  (cytosol)

64. isoheptadecanoyl-1-acylglycerol-3-phosphate O-acyltransferase (rxn10214_c), EC 2.3.1.51
   fa11coa + 1-isoheptadecanoyl-sn-glycerol 3-phosphate -> CoA + H+ + 1,2-diisoheptadecanoyl-sn-glycerol 3-phosphate  (cytosol)

65. isoheptadecanoyl-phosphatidate cytidylyltransferase (rxn10220_c), EC 2.7.7.41
   CTP + 1,2-diisoheptadecanoyl-sn-glycerol 3-phosphate <-> PPi + H+ + CDP-1,2-diisoheptadecanoylglycerol  (cytosol)
   Genes: 1590_._155_._peg_._3014

66. isoheptadecanoyl-CDPdiacylglycerol-serine O-phosphatidyltransferase (rxn10226_c), EC 2.7.8.8
   L-Serine + CDP-1,2-diisoheptadecanoylglycerol -> CMP + 2 H+ + Diisoheptadecanoylphosphatidylserine  (cytosol)

67. isoheptadecanoyl-phosphatidylserine decarboxylase (rxn10232_c), EC 4.1.1.65
   2 H+ + Diisoheptadecanoylphosphatidylserine -> CO2 + Diisoheptadecanoylphosphatidylethanolamine  (cytosol)

68. isoheptadecanoyl-phosphatidic acid phosphatase (rxn10238_c), EC 3.1.3.4
   H2O + 1,2-diisoheptadecanoyl-sn-glycerol 3-phosphate -> Phosphate + H+ + 1,2-Diisoheptadecanoyl-sn-glycerol  (cytosol)

69. isoheptadecanoyl-UDP-glucosyltransferase (monoglucosyl) (rxn10283_c)
   UDP-glucose + 1,2-Diisoheptadecanoyl-sn-glycerol -> UDP + Monoglucosyl-1,2 diisoheptadecanoylglycerol  (cytosol)

70. isoheptadecanoyl-UDP-glucosyltransferase (diglucosyl) (rxn10274_c)
   UDP-glucose + Monoglucosyl-1,2 diisoheptadecanoylglycerol -> UDP + Diglucosyl-1,2 diisoheptadecanoylglycerol  (cytosol)

71. isoheptadecanoyl-lipoteichoic acid synthesis (n=24), linked, unsubstituted (rxn10292_c), EC 2.7.8.12
   24 CDPglycerol + Diglucosyl-1,2 diisoheptadecanoylglycerol -> 24 CMP + 24 H+ + Isoheptadecanoyllipoteichoic acid (n=24), linked, unsubstituted  (cytosol)

72. isoheptadecanoyl-lipoteichoic acid synthesis (n=24), linked, glucose substituted (rxn10301_c), EC 2.4.1.52
   24 UDP-glucose + Isoheptadecanoyllipoteichoic acid (n=24), linked, unsubstituted <-> 24 UDP + Isoheptadecanoyllipoteichoic acid (n=24), linked, glucose substituted  (cytosol)
   Genes: 1590_._155_._peg_._2382 or 1590_._155_._peg_._2387 or 1590_._155_._peg_._2388

73. isoheptadecanoyl-lipoteichoic acid synthesis (n=24), unlinked, D-alanine substituted (rxn10319_c)
   24 ATP + 24 D-Alanine + Isoheptadecanoyllipoteichoic acid (n=24), linked, unsubstituted -> 24 PPi + 24 AMP + 48 H+ + Isoheptadecanoyllipoteichoic acid (n=24), linked, D-alanine substituted  (cytosol)
   Genes: 1590_._155_._peg_._2984

74. isoheptadecanoyl-lipoteichoic acid synthesis (n=24), linked, N-acetylglucosamine substituted (rxn10310_c), EC 2.7.8.-
   24 UDP-N-acetylglucosamine + Isoheptadecanoyllipoteichoic acid (n=24), linked, unsubstituted -> 24 UDP + Isoheptadecanoyllipoteichoic acid (n=24), linked, N-acetyl-D-glucosamine  (cytosol)

75. Lysophospholipase L2 (2-acylglycerophosphotidate, n-C18:0) (rxn08822_c), EC 3.1.1.5
   2 H+ + Glycerol-3-phosphate + ocdca -> H2O + 2-octadecanoyl-sn-glycerol 3-phosphate  (cytosol)

76. Phospholipase A1 (phosphatidate, n-C18:0) (periplasm) (rxn09128_c), EC 3.1.1.32
   H+ + ocdca + 2-octadecanoyl-sn-glycerol 3-phosphate -> H2O + 1,2-dioctadecanoyl-sn-glycerol 3-phosphate  (cytosol)

77. CDP-diacylglycerol synthetase (n-C18:0) (rxn08311_c), EC 2.7.7.41
   CTP + 1,2-dioctadecanoyl-sn-glycerol 3-phosphate <-> PPi + H+ + CDP-1,2-dioctadecanoylglycerol  (cytosol)
   Genes: 1590_._155_._peg_._3014

78. Phosphatidate phosphatase (n-C18:0) (rxn09067_c), EC 3.1.3.4
   H2O + 1,2-dioctadecanoyl-sn-glycerol 3-phosphate -> Phosphate + H+ + 1,2-Diacyl-sn-glycerol dioctadecanoyl  (cytosol)

79. stearoyl-UDP-glucosyltransferase (monoglucosyl) (rxn10282_c)
   UDP-glucose + 1,2-Diacyl-sn-glycerol dioctadecanoyl -> UDP + Monoglucosyl-1,2 distearoylglycerol  (cytosol)

80. stearoyl-UDP-glucosyltransferase (diglucosyl) (rxn10273_c)
   UDP-glucose + Monoglucosyl-1,2 distearoylglycerol -> UDP + Diglucosyl-1,2 distearoylglycerol  (cytosol)

81. stearoyl-lipoteichoic acid synthesis (n=24), linked, unsubstituted (rxn10291_c), EC 2.7.8.12
   24 CDPglycerol + Diglucosyl-1,2 distearoylglycerol -> 24 CMP + 24 H+ + Stearoyllipoteichoic acid (n=24), linked, unsubstituted  (cytosol)

82. stearoyl-lipoteichoic acid synthesis (n=24), linked, glucose substituted (rxn10300_c), EC 2.4.1.52
   24 UDP-glucose + Stearoyllipoteichoic acid (n=24), linked, unsubstituted <-> 24 UDP + Stearoyllipoteichoic acid (n=24), linked, glucose substituted  (cytosol)
   Genes: 1590_._155_._peg_._2382 or 1590_._155_._peg_._2387 or 1590_._155_._peg_._2388

83. stearoyl-lipoteichoic acid synthesis (n=24), unlinked, D-alanine substituted (rxn10318_c)
   24 ATP + 24 D-Alanine + Stearoyllipoteichoic acid (n=24), linked, unsubstituted -> 24 PPi + 24 AMP + 48 H+ + Stearoyllipoteichoic acid (n=24), linked, D-alanine substituted  (cytosol)
   Genes: 1590_._155_._peg_._2984

84. stearoyl-lipoteichoic acid synthesis (n=24), linked, N-acetylglucosamine substituted (rxn10309_c), EC 2.7.8.-
   24 UDP-N-acetylglucosamine + Stearoyllipoteichoic acid (n=24), linked, unsubstituted -> 24 UDP + Stearoyllipoteichoic acid (n=24), linked, N-acetyl-D-glucosamine  (cytosol)

85. anteisoheptadecanoyl-CDPdiacylglycerol-serine O-phosphatidyltransferase (rxn10227_c), EC 2.7.8.8
   L-Serine + CDP-1,2-dianteisoheptadecanoylglycerol -> CMP + 2 H+ + Dianteisoheptadecanoylphosphatidylserine  (cytosol)

86. anteisoheptadecanoyl-phosphatidylserine decarboxylase (rxn10233_c), EC 4.1.1.65
   2 H+ + Dianteisoheptadecanoylphosphatidylserine -> CO2 + Dianteisoheptadecanoylphosphatidylethanolamine  (cytosol)

87. anteisoheptadecanoyl-phosphatidic acid phosphatase (rxn10239_c), EC 3.1.3.4
   H2O + 1,2-dianteisoheptadecanoyl-sn-glycerol 3-phosphate -> Phosphate + H+ + 1,2-Dianteisoheptadecanoyl-sn-glycerol  (cytosol)

88. anteisoheptadecanoyl-UDP-glucosyltransferase (monoglucosyl) (rxn10284_c)
   UDP-glucose + 1,2-Dianteisoheptadecanoyl-sn-glycerol -> UDP + Monoglucosyl-1,2 dianteisoheptadecanoylglycerol  (cytosol)

89. anteisoheptadecanoyl-UDP-glucosyltransferase (diglucosyl) (rxn10275_c)
   UDP-glucose + Monoglucosyl-1,2 dianteisoheptadecanoylglycerol -> UDP + Diglucosyl-1,2 dianteisoheptadecanoylglycerol  (cytosol)

90. anteisoheptadecanoyl-lipoteichoic acid synthesis (n=24), linked, unsubstituted (rxn10293_c), EC 2.7.8.12
   24 CDPglycerol + Diglucosyl-1,2 dianteisoheptadecanoylglycerol -> 24 CMP + 24 H+ + Anteisoheptadecanoyllipoteichoic acid (n=24), linked, unsubstituted  (cytosol)

91. anteisoheptadecanoyl-lipoteichoic acid synthesis (n=24), linked, glucose substituted (rxn10302_c), EC 2.4.1.52
   24 UDP-glucose + Anteisoheptadecanoyllipoteichoic acid (n=24), linked, unsubstituted <-> 24 UDP + Anteisoheptadecanoyllipoteichoic acid (n=24), linked, glucose substituted  (cytosol)
   Genes: 1590_._155_._peg_._2382 or 1590_._155_._peg_._2387 or 1590_._155_._peg_._2388

92. anteisoheptadecanoyl-lipoteichoic acid synthesis (n=24), unlinked, D-alanine substituted (rxn10320_c)
   24 ATP + 24 D-Alanine + Anteisoheptadecanoyllipoteichoic acid (n=24), linked, unsubstituted -> 24 PPi + 24 AMP + 48 H+ + Anteisoheptadecanoyllipoteichoic acid (n=24), linked, D-alanine substituted  (cytosol)
   Genes: 1590_._155_._peg_._2984

93. anteisoheptadecanoyl-lipoteichoic acid synthesis (n=24), linked, N-acetylglucosamine substituted (rxn10311_c), EC 2.7.8.-
   24 UDP-N-acetylglucosamine + Anteisoheptadecanoyllipoteichoic acid (n=24), linked, unsubstituted -> 24 UDP + Anteisoheptadecanoyllipoteichoic acid (n=24), linked, N-acetyl-D-glucosamine  (cytosol)

94. 12-methyl-tetra-decanoyl-ACP:[acyl-carrier-protein] transferase (rxn05451_c), EC 2.3.1.0
   CoA + 2 H+ + 12-methyl-tetra-decanoyl-ACP <-> fa4coa + ACP  (cytosol)
   Genes: 1590_._155_._peg_._2682

95. 12-methyl-tridecanoyl-ACP:[acyl-carrier-protein] transferase (rxn05455_c), EC 2.3.1.0
   CoA + 2 H+ + 12-methyl-tridecanoyl-ACP <-> fa1coa + ACP  (cytosol)
   Genes: 1590_._155_._peg_._2682

96. 15-methyl-hexa-decanoyl-ACP:[acyl-carrier-protein] transferase (rxn05454_c), EC 2.3.1.0
   CoA + 2 H+ + 15-methyl-hexa-decanoyl-ACP <-> fa11coa + ACP  (cytosol)
   Genes: 1590_._155_._peg_._2682

97. 14-methyl-pentadecanoyl-ACP:[acyl-carrier-protein] transferase (rxn05456_c), EC 2.3.1.0
   CoA + 2 H+ + 14-methyl-pentadecanoyl-ACP <-> fa6coa + ACP  (cytosol)
   Genes: 1590_._155_._peg_._2682

98. 3-methylbutanoyl-CoA:[acyl-carrier-protein] transferase (rxn05383_c), EC 2.3.1.0
   Isovaleryl-CoA + ACP <-> CoA + H+ + isovaleryl-ACP  (cytosol)
   Genes: 1590_._155_._peg_._2682

99. 3-methylbutanoyl-ACP:malonyl-[acyl-carrier-protein] C-acyltransferase (decarboxylating) (rxn05384_c), EC 2.3.1.0
   Malonyl-acyl-carrierprotein- + isovaleryl-ACP -> CO2 + ACP + 5-methyl-3-oxo-hexanoyl-ACP  (cytosol)
   Genes: (1590_._155_._peg_._1248 or 1590_._155_._peg_._2680) and 1590_._155_._peg_._2684

100. 5-methyl-3-oxo-hexanoyl-ACP:NADP+ oxidoreductase (rxn05385_c), EC 1.1.1.0
   NADPH + H+ + 5-methyl-3-oxo-hexanoyl-ACP -> NADP + 5-methyl-3-hydroxy-hexanoyl-ACP  (cytosol)

101. 5-methyl-3-hydroxy-hexanoyl-ACP hydro-lyase (rxn05386_c), EC 4.2.1.0
   5-methyl-3-hydroxy-hexanoyl-ACP -> H2O + 5-methyl-trans-hex-2-enoyl-ACP  (cytosol)

102. 5-methyl-trans-hex-2-enoyl-ACP:NAD+ oxidoreductase (A-specific) (rxn05439_c), EC 1.3.1.0
   NADH + H+ + 5-methyl-trans-hex-2-enoyl-ACP -> NAD + 5-methyl-hexanoyl-ACP  (cytosol)
   Genes: 1590_._155_._peg_._2690

103. 5-methyl-hexanoyl-ACP:malonyl-[acyl-carrier-protein] C-acyltransferase (decarboxylating) (rxn05388_c), EC 2.3.1.0
   Malonyl-acyl-carrierprotein- + 5-methyl-hexanoyl-ACP -> CO2 + ACP + 7-methyl-3-oxo-octanoyl-ACP  (cytosol)
   Genes: (1590_._155_._peg_._1248 or 1590_._155_._peg_._2680) and 1590_._155_._peg_._2684

104. 7-methyl-3-oxo-octanoyl-ACP:NADP+ oxidoreductase (rxn05389_c), EC 1.1.1.0
   NADPH + H+ + 7-methyl-3-oxo-octanoyl-ACP -> NADP + 7-methyl-3-hydroxy-octanoyl-ACP  (cytosol)

105. 7-methyl-3-hydroxy-octanoyl-ACP hydro-lyase (rxn05390_c), EC 4.2.1.0
   7-methyl-3-hydroxy-octanoyl-ACP -> H2O + 7-methyl-trans-oct-2-enoyl-ACP  (cytosol)

106. 7-methyl-trans-oct-2-enoyl-ACP:NAD+ oxidoreductase (A-specific) (rxn05440_c), EC 1.3.1.0
   NADH + H+ + 7-methyl-trans-oct-2-enoyl-ACP -> NAD + 7-methyl-octanoyl-ACP  (cytosol)
   Genes: 1590_._155_._peg_._2690

107. 7-methyl-octanoyl-ACP:malonyl-[acyl-carrier-protein] C-acyltransferase (decarboxylating) (rxn05392_c), EC 2.3.1.0
   Malonyl-acyl-carrierprotein- + 7-methyl-octanoyl-ACP -> CO2 + ACP + 9-methyl-3-oxo-decanoyl-ACP  (cytosol)
   Genes: (1590_._155_._peg_._1248 or 1590_._155_._peg_._2680) and 1590_._155_._peg_._2684

108. 9-methyl-3-oxo-decanoyl-ACP:NADP+ oxidoreductase (rxn05393_c), EC 1.1.1.0
   NADPH + H+ + 9-methyl-3-oxo-decanoyl-ACP -> NADP + 9-methyl-3-hydroxy-decanoyl-ACP  (cytosol)

109. 9-methyl-3-hydroxy-decanoyl-ACP hydro-lyase (rxn05394_c), EC 4.2.1.0
   9-methyl-3-hydroxy-decanoyl-ACP -> H2O + 9-methyl-trans-dec-2-enoyl-ACP  (cytosol)

110. 9-methyl-trans-dec-2-enoyl-ACP:NAD+ oxidoreductase (A-specific) (rxn05441_c), EC 1.3.1.0
   NADH + H+ + 9-methyl-trans-dec-2-enoyl-ACP -> NAD + 9-methyl-decanoyl-ACP  (cytosol)
   Genes: 1590_._155_._peg_._2690

111. 9-methyl-decanoyl-ACP:malonyl-[acyl-carrier-protein] C-acyltransferase (decarboxylating) (rxn05396_c), EC 2.3.1.0
   Malonyl-acyl-carrierprotein- + 9-methyl-decanoyl-ACP -> CO2 + ACP + 11-methyl-3-oxo-dodecanoyl-ACP  (cytosol)
   Genes: (1590_._155_._peg_._1248 or 1590_._155_._peg_._2680) and 1590_._155_._peg_._2684

112. 11-methyl-3-oxo-dodecanoyl-ACP:NADP+ oxidoreductase (rxn05397_c), EC 1.1.1.0
   NADPH + H+ + 11-methyl-3-oxo-dodecanoyl-ACP -> NADP + 11-methyl-3-hydroxy-dodecanoyl-ACP  (cytosol)

113. 11-methyl-3-hydroxy-dodecanoyl-ACP hydro-lyase (rxn05398_c), EC 4.2.1.0
   11-methyl-3-hydroxy-dodecanoyl-ACP -> H2O + 11-methyl-trans-dodec-2-enoyl-ACP  (cytosol)

114. 11-methyl-trans-dodec-2-enoyl-ACP:NAD+ oxidoreductase (A-specific) (rxn05442_c), EC 1.3.1.0
   NADH + H+ + 11-methyl-trans-dodec-2-enoyl-ACP -> NAD + 11-methyl-dodecanoyl-ACP  (cytosol)
   Genes: 1590_._155_._peg_._2690

115. 11-methyl-dodecanoyl-ACP:malonyl-[acyl-carrier-protein] C-acyltransferase (decarboxylating) (rxn05400_c), EC 2.3.1.0
   Malonyl-acyl-carrierprotein- + 11-methyl-dodecanoyl-ACP -> CO2 + ACP + 13-methyl-3-oxo-tetra-decanoyl-ACP  (cytosol)
   Genes: (1590_._155_._peg_._1248 or 1590_._155_._peg_._2680) and 1590_._155_._peg_._2684

116. 13-methyl-3-oxo-tetra-decanoyl-ACP:NADP+ oxidoreductase (rxn05401_c), EC 1.1.1.0
   NADPH + H+ + 13-methyl-3-oxo-tetra-decanoyl-ACP -> NADP + 13-methyl-3-hydroxy-tetra-decanoyl-ACP  (cytosol)

117. 13-methyl-3-hydroxy-tetra-decanoyl-ACP hydro-lyase (rxn05402_c), EC 4.2.1.0
   13-methyl-3-hydroxy-tetra-decanoyl-ACP -> H2O + 13-methyl-trans-tetra-dec-2-enoyl-ACP  (cytosol)

118. 13-methyl-trans-tetra-dec-2-enoyl-ACP:NAD+ oxidoreductase (A-specific) (rxn05443_c), EC 1.3.1.0
   NADH + H+ + 13-methyl-trans-tetra-dec-2-enoyl-ACP -> NAD + 13-methyl-tetra-decanoyl-ACP  (cytosol)
   Genes: 1590_._155_._peg_._2690

119. 13-methyl-tetra-decanoyl-ACP:malonyl-[acyl-carrier-protein] C-acyltransferase (decarboxylating) (rxn05404_c), EC 2.3.1.0
   Malonyl-acyl-carrierprotein- + 13-methyl-tetra-decanoyl-ACP -> CO2 + ACP + 15-methyl-3-oxo-hexa-decanoyl-ACP  (cytosol)
   Genes: (1590_._155_._peg_._1248 or 1590_._155_._peg_._2680) and 1590_._155_._peg_._2684

120. 15-methyl-3-oxo-hexa-decanoyl-ACP:NADP+ oxidoreductase (rxn05405_c), EC 1.1.1.0
   NADPH + H+ + 15-methyl-3-oxo-hexa-decanoyl-ACP -> NADP + 15-methyl-3-hydroxy-hexa-decanoyl-ACP  (cytosol)

121. 15-methyl-3-hydroxy-hexa-decanoyl-ACP hydro-lyase (rxn05406_c), EC 4.2.1.0
   15-methyl-3-hydroxy-hexa-decanoyl-ACP -> H2O + 15-methyl-trans-hexa-dec-2-enoyl-ACP  (cytosol)

122. 15-methyl-trans-hexa-dec-2-enoyl-ACP:NAD+ oxidoreductase (A-specific) (rxn05444_c), EC 1.3.1.0
   NADH + H+ + 15-methyl-trans-hexa-dec-2-enoyl-ACP -> NAD + 15-methyl-hexa-decanoyl-ACP  (cytosol)
   Genes: 1590_._155_._peg_._2690

123. 4-methyl-3-oxo-hexanoyl-ACP:NADP+ oxidoreductase (rxn05360_c), EC 1.1.1.0
   NADPH + H+ + 4-methyl-3-oxo-hexanoyl-ACP -> NADP + 4-methyl-3-hydroxy-hexanoyl-ACP  (cytosol)

124. 4-methyl-3-hydroxy-hexanoyl-ACP hydro-lyase (rxn05361_c), EC 4.2.1.0
   4-methyl-3-hydroxy-hexanoyl-ACP -> H2O + 4-methyl-trans-hex-2-enoyl-ACP  (cytosol)

125. 4-methyl-trans-hex-2-enoyl-ACP:NAD+ oxidoreductase (A-specific) (rxn05433_c), EC 1.3.1.0
   NADH + H+ + 4-methyl-trans-hex-2-enoyl-ACP -> NAD + 4-methyl-hexanoyl-ACP  (cytosol)
   Genes: 1590_._155_._peg_._2690

126. 4-methyl-hexanoyl-ACP:malonyl-[acyl-carrier-protein] C-acyltransferase (decarboxylating) (rxn05363_c), EC 2.3.1.0
   Malonyl-acyl-carrierprotein- + 4-methyl-hexanoyl-ACP -> CO2 + ACP + 6-methyl-3-oxo-octanoyl-ACP  (cytosol)
   Genes: (1590_._155_._peg_._1248 or 1590_._155_._peg_._2680) and 1590_._155_._peg_._2684

127. 6-methyl-3-oxo-octanoyl-ACP:NADP+ oxidoreductase (rxn05364_c), EC 1.1.1.0
   NADPH + H+ + 6-methyl-3-oxo-octanoyl-ACP -> NADP + 6-methyl-3-hydroxy-octanoyl-ACP  (cytosol)

128. 6-methyl-3-hydroxy-octanoyl-ACP hydro-lyase (rxn05365_c), EC 4.2.1.0
   6-methyl-3-hydroxy-octanoyl-ACP -> H2O + 6-methyl-trans-oct-2-enoyl-ACP  (cytosol)

129. 6-methyl-trans-oct-2-enoyl-ACP:NAD+ oxidoreductase (A-specific) (rxn05434_c), EC 1.3.1.0
   NADH + H+ + 6-methyl-trans-oct-2-enoyl-ACP -> NAD + 6-methyl-octanoyl-ACP  (cytosol)
   Genes: 1590_._155_._peg_._2690

130. 6-methyl-octanoyl-ACP:malonyl-[acyl-carrier-protein] C-acyltransferase (decarboxylating) (rxn05367_c), EC 2.3.1.0
   Malonyl-acyl-carrierprotein- + 6-methyl-octanoyl-ACP -> CO2 + ACP + 8-methyl-3-oxo-decanoyl-ACP  (cytosol)
   Genes: (1590_._155_._peg_._1248 or 1590_._155_._peg_._2680) and 1590_._155_._peg_._2684

131. 8-methyl-3-oxo-decanoyl-ACP:NADP+ oxidoreductase (rxn05368_c), EC 1.1.1.0
   NADPH + H+ + 8-methyl-3-oxo-decanoyl-ACP -> NADP + 8-methyl-3-hydroxy-decanoyl-ACP  (cytosol)

132. 8-methyl-3-hydroxy-decanoyl-ACP hydro-lyase (rxn05369_c), EC 4.2.1.0
   8-methyl-3-hydroxy-decanoyl-ACP -> H2O + 8-methyl-trans-dec-2-enoyl-ACP  (cytosol)

133. 8-methyl-trans-dec-2-enoyl-ACP:NAD+ oxidoreductase (A-specific) (rxn05435_c), EC 1.3.1.0
   NADH + H+ + 8-methyl-trans-dec-2-enoyl-ACP -> NAD + 8-methyl-decanoyl-ACP  (cytosol)
   Genes: 1590_._155_._peg_._2690

134. 8-methyl-decanoyl-ACP:malonyl-[acyl-carrier-protein] C-acyltransferase (decarboxylating) (rxn05371_c), EC 2.3.1.0
   Malonyl-acyl-carrierprotein- + 8-methyl-decanoyl-ACP -> CO2 + ACP + 10-methyl-3-oxo-dodecanoyl-ACP  (cytosol)
   Genes: (1590_._155_._peg_._1248 or 1590_._155_._peg_._2680) and 1590_._155_._peg_._2684

135. 10-methyl-3-oxo-dodecanoyl-ACP:NADP+ oxidoreductase (rxn05372_c), EC 1.1.1.0
   NADPH + H+ + 10-methyl-3-oxo-dodecanoyl-ACP -> NADP + 10-methyl-3-hydroxy-dodecanoyl-ACP  (cytosol)

136. 10-methyl-3-hydroxy-dodecanoyl-ACP hydro-lyase (rxn05373_c), EC 4.2.1.0
   10-methyl-3-hydroxy-dodecanoyl-ACP -> H2O + 10-methyl-trans-dodec-2-enoyl-ACP  (cytosol)

137. 10-methyl-trans-dodec-2-enoyl-ACP:NAD+ oxidoreductase (A-specific) (rxn05436_c), EC 1.3.1.0
   NADH + H+ + 10-methyl-trans-dodec-2-enoyl-ACP -> NAD + 10-methyl-dodecanoyl-ACP  (cytosol)
   Genes: 1590_._155_._peg_._2690

138. 10-methyl-dodecanoyl-ACP:malonyl-[acyl-carrier-protein] C-acyltransferase (decarboxylating) (rxn05375_c), EC 2.3.1.0
   Malonyl-acyl-carrierprotein- + 10-methyl-dodecanoyl-ACP -> CO2 + ACP + 12-methyl-3-oxo-tetra-decanoyl-ACP  (cytosol)
   Genes: (1590_._155_._peg_._1248 or 1590_._155_._peg_._2680) and 1590_._155_._peg_._2684

139. 12-methyl-3-oxo-tetra-decanoyl-ACP:NADP+ oxidoreductase (rxn05376_c), EC 1.1.1.0
   NADPH + H+ + 12-methyl-3-oxo-tetra-decanoyl-ACP -> NADP + 12-methyl-3-hydroxy-tetra-decanoyl-ACP  (cytosol)

140. 12-methyl-3-hydroxy-tetra-decanoyl-ACP hydro-lyase (rxn05377_c), EC 4.2.1.0
   12-methyl-3-hydroxy-tetra-decanoyl-ACP -> H2O + 12-methyl-trans-tetra-dec-2-enoyl-ACP  (cytosol)

141. 12-methyl-trans-tetra-dec-2-enoyl-ACP:NAD+ oxidoreductase (A-specific) (rxn05437_c), EC 1.3.1.0
   NADH + H+ + 12-methyl-trans-tetra-dec-2-enoyl-ACP -> NAD + 12-methyl-tetra-decanoyl-ACP  (cytosol)
   Genes: 1590_._155_._peg_._2690